Cardiolipin Biosynthesis CL(12:0/17:0/i-19:0/a-25:0) (PW267235)

Organism: Mus musculus
Category: Metabolic
Propagated by homology from PW192745

Summary
Cardiolipin (CL) is an important component of the inner mitochondrial membrane where it constitutes about 20% of the total lipid composition. It is essential for the optimal function of numerous enzymes that are involved in mitochondrial energy metabolism (Wikipedia). Cardiolipin biosynthesis occurs mainly in the mitochondria, but there also exists an alternative synthesis route for CDP-diacylglycerol that takes place in the endoplasmic reticulum. This second route may supplement this pathway. All membrane-localized enzymes are coloured dark green in the image. First, dihydroxyacetone phosphate (or glycerone phosphate) from glycolysis is used by the cytosolic enzyme glycerol-3-phosphate dehydrogenase [NAD(+)] to synthesize sn-glycerol 3-phosphate. Second, the mitochondrial outer membrane enzyme glycerol-3-phosphate acyltransferase esterifies an acyl-group to the sn-1 position of sn-glycerol 3-phosphate to form 1-acyl-sn-glycerol 3-phosphate (lysophosphatidic acid or LPA). Third, the enzyme 1-acyl-sn-glycerol-3-phosphate acyltransferase converts LPA into phosphatidic acid (PA or 1,2-diacyl-sn-glycerol 3-phosphate) by esterifying an acyl-group to the sn-2 position of the glycerol backbone. PA is then transferred to the inner mitochondrial membrane to continue cardiolipin synthesis. Fourth, magnesium-dependent phosphatidate cytidylyltransferase catalyzes the conversion of PA into CDP-diacylglycerol. Fifth, CDP-diacylglycerol--glycerol-3-phosphate 3-phosphatidyltransferase synthesizes phosphatidylglycerophosphate (PGP). Sixth, phosphatidylglycerophosphatase and protein-tyrosine phosphatase dephosphorylates PGP to form phosphatidylglycerol (PG). Last, cardiolipin synthase catalyzes the synthesis of cardiolipin by transferring a phosphatidyl group from a second CDP-diacylglycerol to PG. It requires a divalent metal cation cofactor.

Reactions among these elements
1. Dihydroxyacetone phosphate + NADH => Glycerol 3-phosphate + NAD; catalysed by Glycerol-3-phosphate dehydrogenase [NAD(+)], cytoplasmic (Gpd1)
2. Lauroyl-CoA + Glycerol 3-phosphate => Coenzyme A + LysoPA(12:0/0:0); catalysed by Glycerol-3-phosphate acyltransferase (Gpam), glycerol-3-phosphate acyltransferase

Proteins
Glycerol-3-phosphate dehydrogenase [NAD(+)], cytoplasmic (Gpd1, P13707); Glycerol-3-phosphate dehydrogenase [NAD(+)], cytoplasmic (Gpd1, Q5DTS5); 1-Acyl-sn-glycerol-3-phosphate acyltransferase epsilon (Agpat5, Q9D1E8); 1-acyl-sn-glycerol-3-phosphate acyltransferase epsilon (Agpat5, Q8CGN6); Phosphatidate cytidylyltransferase 2 (Cds2, Q99L43); Phosphatidate cytidylyltransferase 2 (Cds2, Q6NSU1); CDP-diacylglycerol--glycerol-3-phosphate 3-phosphatidyltransferase, mitochondrial (Pgs1, Q8BHF7); CDP-diacylglycerol--glycerol-3-phosphate 3-phosphatidyltransferase, mitochondrial (Pgs1, Q8R4R7); Phosphatidylglycerophosphatase and protein-tyrosine phosphatase 1 (Ptpmt1, Q66GT5); Phosphatidylglycerophosphatase and protein-tyrosine phosphatase 1 (Ptpmt1, Q9D622); Glycerol-3-phosphate acyltransferase; Cardiolipin synthase

Genes in the diagram
Gpam, Crls1

Metabolites
CDP-DG(i-19:0/a-25:0); Coenzyme A; Cytidine monophosphate; Cytidine triphosphate; Dihydroxyacetone phosphate; Glycerol 3-phosphate; Heptadecanoyl-CoA; Hydrogen Ion; Lauroyl-CoA; LysoPA(12:0/0:0); NAD; NADH; PG(16:0/16:0); Phosphate; Pyrophosphate; Water